Histidine metabolism in Streptococcus agalactiae GB00984
Subsystem of AGORA2 Streptococcus agalactiae GB00984, a genome-scale metabolic model of Streptococcus agalactiae GB00984, version 2.01. It holds 13 reactions and 7 genes.

- ATP + 5-Phospho-alpha-D-ribose 1-diphosphate → Diphosphate + 1-(5-Phosphoribosyl)-ATP in the cytosol. ATP phosphoribosyltransferase (EC 2.4.2.17), no gene assigned.
- H2O + 1-(5-Phosphoribosyl)-ATP → H+ + Diphosphate + 1-(5-Phosphoribosyl)-AMP in the cytosol. phosphoribosyl-ATP pyrophosphatase (EC 3.6.1.31), no gene assigned.
- H2O + 1-(5-Phosphoribosyl)-AMP → 1-(5-Phosphoribosyl)-5-[(5-phosphoribosylamino)methylideneamino]imidazole-4-carboxamide in the cytosol. phosphoribosyl-AMP cyclohydrolase (EC 3.5.4.19), no gene assigned.
- 1-(5-Phosphoribosyl)-5-[(5-phosphoribosylamino)methylideneamino]imidazole-4-carboxamide ⇌ 5-[(5-phospho-1-deoxyribulos-1-ylamino)methylideneamino]-1-(5-phosphoribosyl)imidazole-4-carboxamide in the cytosol. 1-(5-phosphoribosyl)-5-[(5-phosphoribosylamino)methylideneamino)imidazole-4-carboxamide isomerase (EC 5.3.1.16), no gene assigned.
- L-glutamine + 5-[(5-phospho-1-deoxyribulos-1-ylamino)methylideneamino]-1-(5-phosphoribosyl)imidazole-4-carboxamide → 5-Amino-1-(5-Phospho-D-ribosyl)imidazole-4-carboxamide + D-erythro-1-(Imidazol-4-yl)glycerol 3-phosphate + L-glutamate + H+ in the cytosol. Imidazole-glycerol-3-phosphate synthase (EC 2.4.2.-), no gene assigned.
- D-erythro-1-(Imidazol-4-yl)glycerol 3-phosphate → H2O + 3-(Imidazol-4-yl)-2-oxopropyl phosphate in the cytosol. imidazoleglycerol-phosphate dehydratase (EC 4.2.1.19), no gene assigned.
- 2-Oxoglutarate + L-Histidinol phosphate ⇌ L-glutamate + 3-(Imidazol-4-yl)-2-oxopropyl phosphate in the cytosol. Histidinol-phosphate aminotransferase (EC 2.6.1.9), no gene assigned.
- N-Formimidoyl-L-glutamate + H2O + H+ → Formamide + L-glutamate in the cytosol. formimidoylglutamase (EC 3.5.3.8), encoded by SAG0375_RS117190.
- H2O + L-Histidinol phosphate → L-Histidinol + phosphate in the cytosol. histidinol-phosphatase (EC 3.1.3.15), encoded by 1154966.3.236_11.peg or 1154966.3.237_11.peg.
- H2O + L-Histidinol + 2 NAD+ → 3 H+ + L-histidine + 2 NADH in the cytosol. histidinol dehydrogenase (EC 1.1.1.23), no gene assigned.
- H+ + L-histidine → CO2 + Histamine in the cytosol. Histidine Decarboxylase (EC 4.1.1.22, 4.1.1.28), encoded by WP_000019267.1 or SAG0375_RS114875.
- H2O + imidazole-4-acetaldehyde + NAD+ → 2 H+ + imidazol-4-ylacetate + NADH in the cytosol. Imidazole Acetaldeyde Dehydrogenase (EC 1.2.1.3), encoded by WP_000323650.1.
- H2O + N-Formyl-L-aspartate ⇌ L-aspartate + Formate in the cytosol. N-Formyl-L-aspartate amidohydrolase, encoded by SAG0375_RS113865.